# Cardiolipin Biosynthesis CL(i-15:0/16:0/22:0/25:0) (SMP0236003, PW237748)

Organism: Homo sapiens
Category: Metabolite Pathway / Metabolic

## Description
Cardiolipin (CL) is an important component of the inner mitochondrial membrane where it constitutes about 20% of the total lipid composition. It is essential for the optimal function of numerous enzymes that are involved in mitochondrial energy metabolism (Wikipedia). Cardiolipin biosynthesis occurs mainly in the mitochondria, but there also exists an alternative synthesis route for CDP-diacylglycerol that takes place in the endoplasmic reticulum. This second route may supplement this pathway. All membrane-localized enzymes are coloured dark green in the image. First, dihydroxyacetone phosphate (or glycerone phosphate) from glycolysis is used by the cytosolic enzyme glycerol-3-phosphate dehydrogenase [NAD(+)] to synthesize sn-glycerol 3-phosphate. Second, the mitochondrial outer membrane enzyme glycerol-3-phosphate acyltransferase esterifies an acyl-group to the sn-1 position of sn-glycerol 3-phosphate to form 1-acyl-sn-glycerol 3-phosphate (lysophosphatidic acid or LPA). Third, the enzyme 1-acyl-sn-glycerol-3-phosphate acyltransferase converts LPA into phosphatidic acid (PA or 1,2-diacyl-sn-glycerol 3-phosphate) by esterifying an acyl-group to the sn-2 position of the glycerol backbone. PA is then transferred to the inner mitochondrial membrane to continue cardiolipin synthesis. Fourth, magnesium-dependent phosphatidate cytidylyltransferase catalyzes the conversion of PA into CDP-diacylglycerol. Fifth, CDP-diacylglycerol--glycerol-3-phosphate 3-phosphatidyltransferase synthesizes phosphatidylglycerophosphate (PGP). Sixth, phosphatidylglycerophosphatase and protein-tyrosine phosphatase dephosphorylates PGP to form phosphatidylglycerol (PG). Last, cardiolipin synthase catalyzes the synthesis of cardiolipin by transferring a phosphatidyl group from a second CDP-diacylglycerol to PG. It requires a divalent metal cation cofactor.

## Proteins
Glycerol-3-phosphate dehydrogenase [NAD(+)], cytoplasmic (GPD1, P21695); 1-Acyl-sn-glycerol-3-phosphate acyltransferase epsilon (AGPAT5, Q9NUQ2); Phosphatidate cytidylyltransferase 2 (CDS2, O95674); CDP-diacylglycerol--glycerol-3-phosphate 3-phosphatidyltransferase, mitochondrial (PGS1, Q32NB8); Phosphatidylglycerophosphatase and protein-tyrosine phosphatase 1 (PTPMT1, Q8WUK0); Cardiolipin synthase (CRLS1, Q9UJA2); Glycerol-3-phosphate acyltransferase

## Genes in the diagram
GPAM

## Metabolites
CDP-DG(22:0/25:0); Coenzyme A; Cytidine monophosphate; Cytidine triphosphate; Dihydroxyacetone phosphate; Glycerol 3-phosphate; Hydrogen Ion; Isopentadecanoyl-CoA; LysoPA(i-15:0/0:0); NAD; NADH; PA(i-15:0/16:0); PG(16:0/16:0); Phosphate; Pyrophosphate; Water

## Reactions among these elements
1. Dihydroxyacetone phosphate + NADH => Glycerol 3-phosphate + NAD; enzyme: Glycerol-3-phosphate dehydrogenase [NAD(+)], cytoplasmic (GPD1)
2. Isopentadecanoyl-CoA + Glycerol 3-phosphate => Coenzyme A + LysoPA(i-15:0/0:0); enzyme: Glycerol-3-phosphate acyltransferase

## References
PMID 16678169, PMID 21173190, PMID 22409430, PMID 18238778, PMID 16460752, PMID 24549054, PMID 7772607, PMID 14702039, PMID 17974005